Lipopolysaccharide biosynthesis in Croceibacterium atlanticum
Subsystem of KBase model GCF_001008165.2, a genome-scale metabolic model of Croceibacterium atlanticum. It holds 18 reactions.
The model file names no subsystems; reactions are grouped by the subsystem or pathway that their identifiers have in BiGG, VMH, KEGG or MetaCyc, so a group may be only a fragment of its pathway.

reaction | equation | compartment | EC | gene rule | PMID
rxn02331_c0: phosphoenolpyruvate:D-arabinose-5-phosphate C-(1-carboxyvinyl)transferase (phosphate-hydrolysing, 2-carboxy-2-oxoethyl-forming) | H2O + Phosphoenolpyruvate + D-Arabinose5-phosphate → Phosphate + 3-Deoxy-D-manno-octulosonate8-phosphate | cytosol | 2.5.1.55, 4.1.2.16 | - | -
rxn02404_c0: 3-Deoxy-D-manno-octulosonate-8-phosphate 8-phosphohydrolase | H2O + 3-Deoxy-D-manno-octulosonate8-phosphate → Phosphate + KDO | cytosol | 3.1.3.45 | - | -
rxn02405_c0: CTP:3-deoxy-D-manno-octulosonate cytidylyltransferase | CTP + KDO → PPi + H+ + CMP-KDO | cytosol | 2.7.7.38 | - | -
rxn03439_c0: CMP-3-deoxy-D-manno-oct-2-ulosonate:(KDO)-lipid IVA 3-deoxy-D-manno-oct-2-ulosonate transferase | CMP-KDO + KDO-lipid IV(A) → CMP + H+ + kdo2-lipid iva | cytosol | 2.4.99.13 | - | -
rxn06865_c0: Endotoxin Synthesis (lauroyl transferase) | kdo2-lipid iva + Dodecanoyl-ACP → Lauroyl-KDO2-lipid IV(A) + ACP | cytosol | 2.3.1.-, 2.3.1.241 | - | -
rxn06848_c0: Endotoxin Synthesis (myristoyl transferase) | Lauroyl-KDO2-lipid IV(A) + Myristoyl-ACP → kdo2-lipid a + ACP | cytosol | 2.3.1.- | - | -
rxn03182_c0: CMP-3-deoxy-D-manno-oct-2-ulosonate:lipid IVA 3-deoxy-D-manno-oct-2-ulosonate transferase | CMP-KDO + Lipid IV(A) → CMP + H+ + KDO-lipid IV(A) | cytosol | 2.4.99.12 | - | -
rxn06729_c0: (R)-3-Hydroxytetradecanoly-[acyl-carrier-protein]:UDP-N-acetyl-glucosamine 3-O-(3-hydroxytetradecanoyl)transferase | UDP-N-acetylglucosamine + H+ + HMA → UDP-3-O-(beta-hydroxymyristoyl)-N-acetylglucosamine + ACP | cytosol | 2.3.1.129 | - | -
rxn03146_c0: UDP-3-O-[(3R)-3-hydroxymyristoyl]-N-acetylglucosamine amidohydrolase | H2O + UDP-3-O-(beta-hydroxymyristoyl)-N-acetylglucosamine → Acetate + UDP-3-O-(beta-hydroxymyristoyl)-D-glucosamine | cytosol | 3.5.1.108 | - | -
rxn06723_c0: (3R)-3-hydroxymyristoyl-[acyl-carrier protein]:UDP-3-O-[(3R)-3-hydroxymyristoyl]-alpha-D-glucosamine N-acetyltransferase | UDP-3-O-(beta-hydroxymyristoyl)-D-glucosamine + HMA → UDP-2,3-bis(3-hydroxytetradecanoyl)glucosamine + ACP | cytosol | 2.3.1.191 | - | -
rxn03159_c0: UDP-2,3-bis(3-hydroxytetradecanoyl)glucosamine:2,3-bis-(3-hydroxytetradecanoyl)-alpha-D-glucosaminyl-1-phosphate 2,3-bis(3-hydroxytetradecanoyl)-glucosaminyltransferase | UDP-2,3-bis(3-hydroxytetradecanoyl)glucosamine + Lipid X → UDP + Lipid A disaccharide | cytosol | 2.4.1.182 | - | -
rxn03181_c0: ATP:2,3,2',3'-tetrakis(3-hydroxytetradecanoyl)-D-glucosaminyl-beta-D-1,6-glucosaminyl-alpha-phosphate 4-O'-phosphotransferase | ATP + Lipid A disaccharide → ADP + H+ + Lipid IV(A) | cytosol | 2.7.1.130 | - | -
rxn03130_c0: UDP-2,3-bis[(3R)-3-hydroxymyristoyl]-alpha-D-glucosamine 2,3-bis[(3R)-3-hydroxymyristoyl]-beta-D-glucosaminyl 1-phosphate phosphohydrolase | H2O + UDP-2,3-bis(3-hydroxytetradecanoyl)glucosamine → 2 H+ + UMP + Lipid X | cytosol | 3.6.1.54 | - | -
rxn03917_c0: D-glycero-beta-D-manno-heptose-7-phosphate aldose-ketose-isomerase | Sedoheptulose7-phosphate → D-Glycero-D-manno-heptose7-phosphate | cytosol | 5.3.1.28 | - | -
rxn03918_c0: ATP:D-glycero-beta-D-manno-heptose 7-phosphate 1-phosphotransferase | ATP + D-Glycero-D-manno-heptose7-phosphate → ADP + H+ + D-Glycero-D-manno-heptose1-7-bisphosphate | cytosol | 2.7.1.167 | - | -
rxn03919_c0: D-glycero-beta-D-manno-heptose 1,7-bisphosphate 7-phosphohydrolase | H2O + D-Glycero-D-manno-heptose1-7-bisphosphate → Phosphate + D-Glycero-D-manno-heptose1-phosphate | cytosol | 3.1.3.82 | - | -
rxn03916_c0: ATP:D-glycero-beta-D-manno-heptose 1-phosphate adenylyltransferase | ATP + D-Glycero-D-manno-heptose1-phosphate → PPi + ADP-D-glycero-D-manno-heptose | cytosol | 2.7.7.70 | - | -
rxn03511_c0: ADP-D-glycero-D-manno-heptose 6-epimerase | ADP-D-glycero-D-manno-heptose → ADP-L-glycero-D-manno-heptose | cytosol | 5.1.3.20 | - | -